One subsystem of Supplementary_file_1_iZM516 (AaroncrowAries/etiZM564), a genome-scale metabolic model of Zymomonas mobilis subsp. mobilis ZM4 = ATCC 31821: 3 reactions and 2 genes.
The model file names no subsystems; reactions are grouped by the subsystem or pathway that their identifiers have in BiGG, VMH, KEGG or MetaCyc, so a group may be only a fragment of its pathway.

- Acetyl-CoA + 1-Alkyl-sn-glycero-3-phosphate => CoA + 2-Acetyl-1-alkyl-sn-glycero-3-phosphate in the cytosol. Acetyl-CoA:1-alkyl-sn-glycero-3-phosphate 2-O-acetyltransferase (EC 2.3.1.105), encoded by astA.
- CMP + H+ + Plasmenylethanolamine <=> CDPethanolamine + 1-Alkenyl-2-acylglycerol in the cytosol. rxn07261 (EC 2.7.8.1), encoded by mraY.
- CDPethanolamine + 1-Alkyl-2-acylglycerol <=> CMP + H+ + 1-Alkyl-2-acylglycerophosphoethanolamine in the cytosol. CDPethanolamine 1 alkyl 2 acylglycerol ethanolaminephosphotransferase (EC 2.7.8.1), encoded by mraY.

Genes: astA, mraY

Subsystem: Ether lipid metabolism